sMtb_BiGG_Identifiers (Braden-Griebel/mycogeneexplorer): Alanine and Aspartate Metabolism
Organism: Mycobacterium tuberculosis H37Rv
4 reactions and 4 genes.
The model file names no subsystems; reactions are grouped by the subsystem or pathway that their identifiers have in BiGG, VMH, KEGG or MetaCyc, so a group may be only a fragment of its pathway.

1. alanine racemase, EC 5.1.1.1
   L-Alanine <-> D-Alanine  (cytosol)
   Genes: alr [Rv3423c]

2. L-asparaginase, EC 3.5.1.1, 3.5.1.38, 3.5.5.4
   L-Asparagine + H2O -> L-Aspartate + NH3  (cytosol)
   Genes: ansA [Rv1538c]

3. asparagine synthase (glutamine-hydrolysing), EC 6.3.5.4
   L-Aspartate + ATP + L-Glutamine + H2O -> AMP + L-Asparagine + L-Glutamate + Diphosphate  (cytosol)
   Genes: asnB [Rv2201]

4. aspartate transaminase, EC 2.6.1.1
   2-Oxoglutarate + L-Aspartate -> L-Glutamate + Oxaloacetate  (cytosol)
   Genes: aspC [Rv0337c]